Biosynthesis of nucleotide sugars - Gluconobacter oxydans H24
KEGG pathway goh01250
Organism: Gluconobacter oxydans H24 (Prokaryotes > Bacteria > Alphaproteobacteria > Gluconobacter)
Genes are placed on KEGG's reference pathway by orthology. The organism may not use every step.
Class: Pathway map

UDP-MurNAc biosynthesis, Fru-6P => UDP-MurNAc (module M00995, complete in this genome)
Step 1: D-Fructose 6-phosphate => D-Glucosamine 6-phosphate. L-Glutamine + D-Fructose 6-phosphate <=> L-Glutamate + D-Glucosamine 6-phosphate (R00768, EC 2.6.1.16). Catalysed by glutamine---fructose-6-phosphate transaminase (isomerizing): B932_0820, B932_2526.
Step 2: D-Glucosamine 6-phosphate => alpha-D-Glucosamine 1-phosphate. alpha-D-Glucosamine 1-phosphate <=> D-Glucosamine 6-phosphate (R02060, EC 5.4.2.10). Catalysed by phosphoglucosamine mutase: B932_0341.
Step 3: alpha-D-Glucosamine 1-phosphate => N-Acetyl-alpha-D-glucosamine 1-phosphate. Acetyl-CoA + alpha-D-Glucosamine 1-phosphate <=> CoA + N-Acetyl-alpha-D-glucosamine 1-phosphate (R05332, EC 2.3.1.157). Catalysed by bifunctional UDP-N-acetylglucosamine pyrophosphorylase / glucosamine-1-phosphate N-acetyltransferase: B932_2527.
Step 4: N-Acetyl-alpha-D-glucosamine 1-phosphate => UDP-N-acetyl-alpha-D-glucosamine. UTP + N-Acetyl-alpha-D-glucosamine 1-phosphate <=> Diphosphate + UDP-N-acetyl-alpha-D-glucosamine (R00416, EC 2.7.7.23). Catalysed by bifunctional UDP-N-acetylglucosamine pyrophosphorylase / glucosamine-1-phosphate N-acetyltransferase: B932_2527.
Step 5: UDP-N-acetyl-alpha-D-glucosamine => UDP-N-acetyl-3-(1-carboxyvinyl)-D-glucosamine. Phosphoenolpyruvate + UDP-N-acetyl-alpha-D-glucosamine <=> UDP-N-acetyl-3-(1-carboxyvinyl)-D-glucosamine + Orthophosphate (R00660, EC 2.5.1.7). Catalysed by UDP-N-acetylglucosamine 1-carboxyvinyltransferase: B932_1326.
Step 6: UDP-N-acetyl-3-(1-carboxyvinyl)-D-glucosamine => UDP-N-acetylmuramate. UDP-N-acetylmuramate + NAD+ <=> UDP-N-acetyl-3-(1-carboxyvinyl)-D-glucosamine + NADH + H+ (R03191, EC 1.3.1.98). Catalysed by UDP-N-acetylmuramate dehydrogenase: B932_2323. Alternatively: UDP-N-acetylmuramate + NADP+ <=> UDP-N-acetyl-3-(1-carboxyvinyl)-D-glucosamine + NADPH + H+ (R03192, EC 1.3.1.98). Catalysed by UDP-N-acetylmuramate dehydrogenase: B932_2323.

dTDP-L-Rha biosynthesis, Glc-1P => dTDP-L-Rha (module M00793, complete in this genome)
Step 1: D-Glucose 1-phosphate => dTDP-glucose. dTTP + D-Glucose 1-phosphate <=> Diphosphate + dTDP-glucose (R02328, EC 2.7.7.24). Catalysed by glucose-1-phosphate thymidylyltransferase: B932_1090.
Step 2: dTDP-glucose => dTDP-4-oxo-6-deoxy-D-glucose. dTDP-glucose <=> dTDP-4-oxo-6-deoxy-D-glucose + H2O (R06513, EC 4.2.1.46). Catalysed by dTDP-glucose 4,6-dehydratase: B932_1089.
Step 3: dTDP-4-oxo-6-deoxy-D-glucose <=> dTDP-4-dehydro-beta-L-rhamnose (R06514, EC 5.1.3.13). Catalysed by dTDP-4-dehydrorhamnose 3,5-epimerase: B932_1091.
Step 4: dTDP-4-dehydro-beta-L-rhamnose => dTDP-L-rhamnose. dTDP-L-rhamnose + NADP+ <=> dTDP-4-dehydro-beta-L-rhamnose + NADPH + H+ (R02777, EC 1.1.1.133). Catalysed by dTDP-4-dehydrorhamnose reductase: B932_1092.

UDP-Glc biosynthesis, Glc => UDP-Glc (module M00549, complete in this genome)
Step 1: alpha-D-Glucose => alpha-D-Glucose 6-phosphate. ATP + alpha-D-Glucose <=> ADP + alpha-D-Glucose 6-phosphate (R01786, EC 2.7.1.2). Catalysed by glucokinase: B932_2550.
Step 2: alpha-D-Glucose 6-phosphate => D-Glucose 1-phosphate. D-Glucose 1-phosphate <=> alpha-D-Glucose 6-phosphate (R00959, EC 5.4.2.2). Catalysed by phosphoglucomutase: B932_1390.
Step 3: D-Glucose 1-phosphate => UDP-glucose. UTP + D-Glucose 1-phosphate <=> Diphosphate + UDP-glucose (R00289, EC 2.7.7.9). Catalysed by UTP--glucose-1-phosphate uridylyltransferase: B932_2481.

GDP-Man biosynthesis, Fru-6P => GDP-Man (module M01000, complete in this genome)
Step 1: D-Fructose 6-phosphate <=> D-Mannose 6-phosphate. D-Mannose 6-phosphate <=> D-Fructose 6-phosphate (R00772, EC 5.3.1.8). Catalysed by mannose-1-phosphate guanylyltransferase / mannose-6-phosphate isomerase: B932_1922.
Step 2: D-Mannose 6-phosphate <=> D-Mannose 1-phosphate (R01818, EC 5.4.2.8). Catalysed by phosphomannomutase: B932_2482.
Step 3: D-Mannose 1-phosphate => GDP-mannose. GTP + D-Mannose 1-phosphate <=> Diphosphate + GDP-mannose (R00885, EC 2.7.7.13). Catalysed by mannose-1-phosphate guanylyltransferase / mannose-6-phosphate isomerase: B932_1922.

UDP-GlcA/GalA biosynthesis, UDP-Glc => UDP-GlcA => UDP-GalA (module M00999, complete in this genome)
Step 1: UDP-glucose => UDP-glucuronate. UDP-glucose + H2O + 2 NAD+ <=> UDP-glucuronate + 2 NADH + 2 H+ (R00286, EC 1.1.1.22). Catalysed by UDPglucose 6-dehydrogenase: B932_1243.
Step 2: UDP-glucuronate <=> UDP-D-galacturonate (R01385, EC 5.1.3.6). Catalysed by UDP-glucuronate 4-epimerase: B932_0956.

ADP-LDmanHep biosynthesis, sedoheptulose-7P => ADP-LDmanHep (module M00064, partly present)
Step 1: Sedoheptulose 7-phosphate <=> D-glycero-beta-D-manno-Heptose 7-phosphate (R05645, EC 5.3.1.28). Catalysed by D-sedoheptulose 7-phosphate isomerase: B932_0828.
Step 2: D-glycero-beta-D-manno-Heptose 7-phosphate => D-glycero-beta-D-manno-Heptose 1,7-bisphosphate. ATP + D-glycero-beta-D-manno-Heptose 7-phosphate <=> ADP + D-glycero-beta-D-manno-Heptose 1,7-bisphosphate (R05646, EC 2.7.1.167). Catalysed by D-beta-D-heptose 7-phosphate kinase / D-beta-D-heptose 1-phosphate adenosyltransferase: B932_1146.
Step 3: D-glycero-beta-D-manno-Heptose 1,7-bisphosphate => D-glycero-beta-D-manno-Heptose 1-phosphate. Reaction R05647. No gene is listed for this step.
Step 4: D-glycero-beta-D-manno-Heptose 1-phosphate => ADP-D-glycero-beta-D-manno-heptose. ATP + D-glycero-beta-D-manno-Heptose 1-phosphate <=> Diphosphate + ADP-D-glycero-beta-D-manno-heptose (R05644, EC 2.7.7.70). Catalysed by D-beta-D-heptose 7-phosphate kinase / D-beta-D-heptose 1-phosphate adenosyltransferase: B932_1146.
Step 5: ADP-D-glycero-beta-D-manno-heptose <=> ADP-L-glycero-beta-D-manno-heptose (R05176, EC 5.1.3.20). Catalysed by ADP-L-glycero-D-manno-heptose 6-epimerase: B932_0978.

CMP-KDO biosynthesis, ribulose-5P => CMP-KDO (module M00063, partly present)
Step 1: D-Ribulose 5-phosphate => D-Arabinose 5-phosphate. D-Arabinose 5-phosphate <=> D-Ribulose 5-phosphate (R01530, EC 5.3.1.13). Catalysed by arabinose-5-phosphate isomerase: B932_0217.
Step 2: D-Arabinose 5-phosphate => 3-Deoxy-D-manno-octulosonate 8-phosphate. 3-Deoxy-D-manno-octulosonate 8-phosphate + Orthophosphate <=> Phosphoenolpyruvate + D-Arabinose 5-phosphate + H2O (R03254, EC 2.5.1.55). Catalysed by 2-dehydro-3-deoxyphosphooctonate aldolase (KDO 8-P synthase): B932_2719.
Step 3: 3-Deoxy-D-manno-octulosonate 8-phosphate => 3-Deoxy-D-manno-octulosonate. Reaction R03350. No gene is listed for this step.
Step 4: 3-Deoxy-D-manno-octulosonate => CMP-3-deoxy-D-manno-octulosonate. CTP + 3-Deoxy-D-manno-octulosonate <=> Diphosphate + CMP-3-deoxy-D-manno-octulosonate (R03351, EC 2.7.7.38). Catalysed by 3-deoxy-manno-octulosonate cytidylyltransferase (CMP-KDO synthetase): B932_2462.

GDP-D-Rha biosynthesis, GDP-Man => GDP-D-Rha (module M01018, partly present)
Step 1: GDP-mannose => GDP-4-dehydro-6-deoxy-D-mannose. Reaction R00888. No gene is listed for this step.
Step 2: GDP-4-dehydro-6-deoxy-D-mannose => GDP-6-deoxy-D-mannose. GDP-6-deoxy-D-mannose + NAD+ <=> GDP-4-dehydro-6-deoxy-D-mannose + NADH + H+ (R03397, EC 1.1.1.281). Catalysed by GDP-4-dehydro-6-deoxy-D-mannose reductase: B932_0830. Alternatively: GDP-6-deoxy-D-mannose + NADP+ <=> GDP-4-dehydro-6-deoxy-D-mannose + NADPH + H+ (R03399, EC 1.1.1.281). Catalysed by GDP-4-dehydro-6-deoxy-D-mannose reductase: B932_0830.

Further reactions
- UDP-2-acetamido-2-deoxy-alpha-D-ribo-hex-3-uluronate => UDP-2-acetamido-3-amino-2,3-dideoxy-alpha-D-glucuronate. UDP-2-acetamido-2-deoxy-alpha-D-ribo-hex-3-uluronate + L-Glutamate <=> UDP-2-acetamido-3-amino-2,3-dideoxy-alpha-D-glucuronate + 2-Oxoglutarate (R10141, EC 2.6.1.98). Catalysed by UDP-2-acetamido-2-deoxy-ribo-hexuluronate aminotransferase: B932_0057.
- Sedoheptulose 7-phosphate <=> D-glycero-alpha-D-manno-Heptose 7-phosphate (R09769, EC 5.3.1.28). Catalysed by D-sedoheptulose 7-phosphate isomerase: B932_0828.
- 1,6-Anhydro-N-acetyl-beta-muramate => N-Acetylmuramic acid 6-phosphate. ATP + 1,6-Anhydro-N-acetyl-beta-muramate + H2O <=> ADP + N-Acetylmuramic acid 6-phosphate (R12755, EC 2.7.1.170). Catalysed by anhydro-N-acetylmuramic acid kinase: B932_1292.
- UDP-glucose <=> UDP-alpha-D-galactose (R00291, EC 5.1.3.2). Catalysed by UDP-glucose 4-epimerase: B932_1113.
- alpha-D-Glucose 6-phosphate <=> D-Fructose 6-phosphate (R13199, EC 5.3.1.9). Catalysed by transaldolase / glucose-6-phosphate isomerase: B932_0326.
- D-Fructose => D-Fructose 6-phosphate. ATP + D-Fructose <=> ADP + D-Fructose 6-phosphate (R00760, EC 2.7.1.4). Catalysed by fructokinase: B932_2103.

Modules complete in this genome
- UDP-Glc biosynthesis, Glc => UDP-Glc (M00549)
- dTDP-L-Rha biosynthesis, Glc-1P => dTDP-L-Rha (M00793)
- UDP-GlcNAc biosynthesis, prokaryotes, Fru-6P => UDP-GlcNAc (M00909)
- UDP-MurNAc biosynthesis, Fru-6P => UDP-MurNAc (M00995)
- UDP-GlcA/GalA biosynthesis, UDP-Glc => UDP-GlcA => UDP-GalA (M00999)
- GDP-Man biosynthesis, Fru-6P => GDP-Man (M01000)
